Lysine degradation in Marinobacter nauticus ATCC 49840
Subsystem of KBase model GCF_000284615.1, a genome-scale metabolic model of Marinobacter nauticus ATCC 49840. It holds 3 reactions and 7 genes.
The model file names no subsystems; reactions are grouped by the subsystem or pathway that their identifiers have in BiGG, VMH, KEGG or MetaCyc, so a group may be only a fragment of its pathway.

1. 6-Amino-2-oxohexanoate cyclation
   2-Oxo-6-aminocaproate → H2O + H+ + delta1-Piperideine-2-carboxylate  (cytosol)
   KEGG R04175

2. L-Lysine 2,3-aminomutase, EC 5.4.3.2
   L-Lysine ⇌ L-beta-Lysine  (cytosol)
   Genes: epmB [MARHY_RS12755]
   KEGG R00461

3. Butanoyl-CoA:(acceptor) 2,3-oxidoreductase, EC 1.3.1.44, 1.3.8.1
   NADH + H+ + Crotonyl-CoA → NAD + Butyryl-CoA  (cytosol)
   Genes: (MARHY_RS05570 and MARHY_RS16760 and MARHY_RS04065 and MARHY_RS17800 and MARHY_RS15825) or MARHY_RS09915
   KEGG R01171